MetaCyc:pentose phosphate pathway (oxidative branch) I in an organism or community that the file does not name
Subsystem of Model Exported from COBRA Toolbox (emilpaulitz/PCM), a genome-scale metabolic model of an organism or community that the file does not name. It holds 4 reactions and 6 genes.

- NADP+ + D-Glucose 6-phosphate => NADPH + 3 H+, proton + Glucono-delta-lactone-6-phosphate in the chloroplast. D-glucose-6-phosphate:NADP+ 1-oxidoreductase (EC 1.1.1.49), encoded by EZV62_017330 or EZV62_020784 or lcl_VAHF01000008.1_prot_TXG56017.1_287 or lcl_VAHF01000009.1_prot_TXG55528.1_2015.
- H2O, water + Glucono-delta-lactone-6-phosphate => H+, proton + 6-Phospho-D-gluconate in the chloroplast. 6-Phosphogluconolactonase (EC 3.1.1.31), encoded by EZV62_024425.
- NAD+ + 6-Phospho-D-gluconate <=> NADH + CO2, carbon dioxide + Ribulose 5-phosphate in the chloroplast. 6PG dehydrogenase (EC 1.1.1.44), encoded by lcl_VAHF01000011.1_prot_TXG50614.1_456.
- NADP+ + 6-Phospho-D-gluconate <=> NADPH + CO2, carbon dioxide + Ribulose 5-phosphate in the chloroplast. 6PG dehydrogenase (EC 1.1.1.44), encoded by lcl_VAHF01000011.1_prot_TXG50614.1_456.

Genes: EZV62_017330, EZV62_020784, lcl_VAHF01000008.1_prot_TXG56017.1_287, lcl_VAHF01000009.1_prot_TXG55528.1_2015, lcl_VAHF01000011.1_prot_TXG50614.1_456, EZV62_024425